Roseibacterium-elongatum (paromita98/RECONSTRUCTION-OF-GENOME-SCALE-METABOLIC-MODEL): pyrimidine deoxyribonucleotides biosynthesis from CTP
Organism: Roseicyclus elongatus
33 reactions and 6 genes.

- H2O + ATP -> Phosphate + H+ + ADP in the cytosol. ATP phosphohydrolase (protein-secreting) (EC 7.1.2.2, 3.6.3.14), encoded by NZ_CP004372_1_1868873_1870408 or NZ_CP004372_1_2251931_2252971 or NZ_CP004372_1_2356449_2355784 or NZ_CP004372_1_2799823_2800569 or NZ_CP004372_1_2938859_2937786.
- ATP + 2'-Deoxy-5-hydroxymethylcytidine-5'-diphosphate <-> ADP + 2'-Deoxy-5-hydroxymethylcytidine-5'-triphosphate in the cytosol. ATP:2'-deoxy-5-hydroxymethylcytidine-5'-diphosphate phosphotransferase (EC 2.7.4.6), encoded by NZ_CP004372_1_3064454_3064035.
- ATP + UDP <-> ADP + UTP in the cytosol. ATP:UDP phosphotransferase (EC 2.7.4.6), encoded by NZ_CP004372_1_3064454_3064035.
- H2O + UTP -> Phosphate + H+ + UDP in the cytosol. UTP phosphohydrolase (EC 3.6.1.15), no gene assigned.
- ATP + GDP <-> ADP + GTP in the cytosol. ATP:GDP phosphotransferase (EC 2.7.4.6), encoded by NZ_CP004372_1_3064454_3064035.
- H2O + GTP -> Phosphate + H+ + GDP in the cytosol. GTP phosphohydrolase (vesicle-releasing) (EC 3.6.1.15), no gene assigned.
- H2O + TPP -> Phosphate + 2 H+ + Thiamine phosphate in the cytosol. Thiamin diphosphate phosphohydrolase (EC 3.6.1.15), no gene assigned.
- H+ + ATP + dTMP <-> ADP + dTDP in the cytosol. ATP:dTMP phosphotransferase (EC 2.7.4.12, 2.7.4.13, 2.7.4.9), no gene assigned.
- ATP + dTDP <-> ADP + TTP in the cytosol. ATP:dTDP phosphotransferase (EC 2.7.4.6), encoded by NZ_CP004372_1_3064454_3064035.
- H2O + TTP -> Phosphate + H+ + dTDP in the cytosol. NUCLEOSIDE-TRIPHOSPHATASE-RXN (EC 3.6.1.15), no gene assigned.
- H+ + ATP + dUMP <-> ADP + dUDP in the cytosol. ATP:dUMP phosphotransferase (EC 2.7.4.12, 2.7.4.13, 2.7.4.9), no gene assigned.
- ATP + dUDP <-> ADP + dUTP in the cytosol. ATP:dUDP phosphotransferase (EC 2.7.4.6), encoded by NZ_CP004372_1_3064454_3064035.
- H2O + dUTP -> Phosphate + H+ + dUDP in the cytosol. dUTP nucleotidohydrolase (EC 3.6.1.15), no gene assigned.
- H2O + XTP -> Phosphate + H+ + XDP in the cytosol. nucleoside-triphosphatase (XTP) (EC 3.6.1.15), no gene assigned.
- ATP + NDP <-> ADP + NTP in the cytosol. ATP:nucleoside-diphosphate phosphotransferase (EC 2.7.4.6), encoded by NZ_CP004372_1_3064454_3064035.
- H2O + NTP -> Phosphate + H+ + NDP in the cytosol. NTP phosphohydrolase (EC 3.6.1.15), no gene assigned.
- H2O + CTP -> Phosphate + H+ + CDP in the cytosol. CTP phosphohydrolase (EC 3.6.1.15), no gene assigned.
- ATP + CDP <-> ADP + CTP in the cytosol. ATP:CDP phosphotransferase (EC 2.7.4.6), encoded by NZ_CP004372_1_3064454_3064035.
- CDP + trdrd -> H2O + dCDP + trdox in the cytosol. 2'-Deoxycytidine diphosphate:oxidized-thioredoxin 2'-oxidoreductase (EC 1.17.4.1), no gene assigned.
- ATP + dCDP <-> ADP + dCTP in the cytosol. ATP:dCDP phosphotransferase (EC 2.7.4.6), encoded by NZ_CP004372_1_3064454_3064035.
- H2O + dCTP -> Phosphate + H+ + dCDP in the cytosol. nucleoside triphosphate phosphohydrolase (EC 3.6.1.15), no gene assigned.
- H2O + trdox + 2'-Deoxyribonucleoside diphosphate <-> trdrd + Ribonucleoside diphosphate in the cytosol. 2'-Deoxyribonucleoside diphosphate:oxidized-thioredoxin 2'-oxidoreductase (EC 1.17.4.1), no gene assigned.
- ADP + trdrd -> H2O + dADP + trdox in the cytosol. 2'-Deoxyadenosine 5'-diphosphate:oxidized-thioredoxin 2'-oxidoreductase (EC 1.17.4.1), no gene assigned.
- ATP + dADP <-> ADP + dATP in the cytosol. ATP:dADP phosphotransferase (EC 2.7.4.6), encoded by NZ_CP004372_1_3064454_3064035.
- H2O + dATP -> Phosphate + H+ + dADP in the cytosol. nucleoside triphosphate phosphohydrolase (EC 3.6.1.15), no gene assigned.
- GDP + trdrd -> H2O + dGDP + trdox in the cytosol. 2'-Deoxyguanosine 5'-diphosphate:oxidized-thioredoxin 2'-oxidoreductase (EC 1.17.4.1), no gene assigned.
- ATP + dGDP <-> ADP + dGTP in the cytosol. ATP:dGDP phosphotransferase (EC 2.7.4.6), encoded by NZ_CP004372_1_3064454_3064035.
- H2O + dGTP -> Phosphate + H+ + dGDP in the cytosol. nucleoside triphosphate phosphohydrolase (EC 3.6.1.15), no gene assigned.
- UDP + trdrd -> H2O + dUDP + trdox in the cytosol. 2'-Deoxyuridine 5'-diphosphate:oxidized-thioredoxin 2'-oxidoreductase (EC 1.17.4.1), no gene assigned.
- H2O + ITP -> Phosphate + H+ + IDP in the cytosol. ITP phosphohydrolase (EC 3.6.1.15), no gene assigned.
- ATP + IDP <-> ADP + ITP in the cytosol. ATP:IDP phosphotransferase (EC 2.7.4.6), encoded by NZ_CP004372_1_3064454_3064035.
- ATP + dIDP <-> ADP + dITP in the cytosol. ATP:dIDP phosphotransferase (EC 2.7.4.6), encoded by NZ_CP004372_1_3064454_3064035.
- H2O + dITP -> Phosphate + H+ + dIDP in the cytosol. nucleoside-triphosphatase (dITP) (EC 3.6.1.15), no gene assigned.

Genes: NZ_CP004372_1_1868873_1870408, NZ_CP004372_1_2251931_2252971, NZ_CP004372_1_2356449_2355784, NZ_CP004372_1_2799823_2800569, NZ_CP004372_1_2938859_2937786, NZ_CP004372_1_3064454_3064035